One subsystem of EcuniculiEC2 (maureencarey/paradigm), a genome-scale metabolic model of an organism or community that the file does not name: 44 reactions and 7 genes.
The model file names no subsystems; reactions are grouped by the subsystem or pathway that their identifiers have in BiGG, VMH, KEGG or MetaCyc, so a group may be only a fragment of its pathway.

- Ergosterol [extracellular space] → Ergosterol [cytosol]. Ergosterol reversible transport, encoded by AEWQ_030330-t26_1-p1.
- Zymosterol [extracellular space] → Zymosterol [cytosol]. Zymosterol reversible transport, encoded by AEWQ_030330-t26_1-p1.
- ATP [cytosol] + 2 Calcium [cytosol] + H2O [cytosol] → ADP [cytosol] + 2 Calcium [extracellular space] + H+ [extracellular space] + Phosphate [cytosol]. CAATPS, encoded by AEWQ_071500-t26_1-p1.
- ATP [cytosol] + H2O [cytosol] + Phosphatidylethanolamine (18:0/18:2(9Z,12Z)) [cytosol] → ADP [cytosol] + H+ [cytosol] + Phosphatidylethanolamine (18:0/18:2(9Z,12Z)) [extracellular space] + Phosphate [cytosol]. Aminophospholipid translocase (pe1801829Z12Z), extracellular, encoded by AEWQ_060860-t26_1-p1 or AEWQ_091470-t26_1-p1.
- ATP [cytosol] + H2O [cytosol] + Phosphatidylethanolamine (18:1(11Z)/18:2(9Z,12Z)) [cytosol] → ADP [cytosol] + H+ [cytosol] + Phosphatidylethanolamine (18:1(11Z)/18:2(9Z,12Z)) [extracellular space] + Phosphate [cytosol]. Aminophospholipid translocase (pe18111Z1829Z12Z), extracellular, encoded by AEWQ_060860-t26_1-p1 or AEWQ_091470-t26_1-p1.
- ATP [cytosol] + H2O [cytosol] + Phosphatidylethanolamine (18:1(11Z)/18:3(5Z,9Z,12Z)) [cytosol] → ADP [cytosol] + H+ [cytosol] + Phosphatidylethanolamine (18:1(11Z)/18:3(5Z,9Z,12Z)) [extracellular space] + Phosphate [cytosol]. Aminophospholipid translocase (pe18111Z1835Z9Z12Z), extracellular, encoded by AEWQ_060860-t26_1-p1 or AEWQ_091470-t26_1-p1.
- ATP [cytosol] + H2O [cytosol] + Phosphatidylethanolamine (18:1(9Z)/18:1(9Z)) [cytosol] → ADP [cytosol] + H+ [cytosol] + Phosphatidylethanolamine (18:1(9Z)/18:1(9Z)) [extracellular space] + Phosphate [cytosol]. Aminophospholipid translocase (pe1819Z1819Z), extracellular, encoded by AEWQ_060860-t26_1-p1 or AEWQ_091470-t26_1-p1.
- ATP [cytosol] + H2O [cytosol] + Phosphatidylethanolamine (18:1(9Z)/18:4(5Z,9Z,12Z,15Z)) [cytosol] → ADP [cytosol] + H+ [cytosol] + Phosphatidylethanolamine (18:1(9Z)/18:4(5Z,9Z,12Z,15Z)) [extracellular space] + Phosphate [cytosol]. Aminophospholipid translocase (pe1819Z1845Z9Z12Z15Z), extracellular, encoded by AEWQ_060860-t26_1-p1 or AEWQ_091470-t26_1-p1.
- ATP [cytosol] + H2O [cytosol] + Phosphatidylglycerophosphate (1-(11Z)-octadecenoyl,2-hexadecanoyl, 18:1(11Z)/16:0) [cytosol] → ADP [cytosol] + H+ [cytosol] + Phosphatidylglycerophosphate (1-(11Z)-octadecenoyl,2-hexadecanoyl, 18:1(11Z)/16:0) [extracellular space] + Phosphate [cytosol]. Aminophospholipid translocase (pgp18111Z160), extracellular, encoded by AEWQ_060860-t26_1-p1 or AEWQ_091470-t26_1-p1.
- Fecosterol [extracellular space] → Fecosterol [cytosol]. Fecosterol reversible transport, encoded by AEWQ_030330-t26_1-p1.
- H+ [extracellular space] + Peptide [extracellular space] → H+ [cytosol] + Peptide [cytosol]. Peptide transport in via proton symport, encoded by AEWQ_111040-t26_1-p1.
- ATP [cytosol] + H2O [cytosol] + 1-Phosphatidyl-D-myo-inositol (1-(9Z)-octadecenoyl,2-hexadecanoyl, 18:1(9Z)/16:0) [cytosol] → ADP [cytosol] + H+ [cytosol] + 1-Phosphatidyl-D-myo-inositol (1-(9Z)-octadecenoyl,2-hexadecanoyl, 18:1(9Z)/16:0) [extracellular space] + Phosphate [cytosol]. Aminophospholipid translocase (pail1819Z160), extracellular, encoded by AEWQ_060860-t26_1-p1 or AEWQ_091470-t26_1-p1.
- ATP [cytosol] + H2O [cytosol] + Phosphatidylethanolamine (18:0/18:1(9Z)) [cytosol] → ADP [cytosol] + H+ [cytosol] + Phosphatidylethanolamine (18:0/18:1(9Z)) [extracellular space] + Phosphate [cytosol]. Aminophospholipid translocase (pe1801819Z), extracellular, encoded by AEWQ_060860-t26_1-p1 or AEWQ_091470-t26_1-p1.
- ATP [cytosol] + H2O [cytosol] + Phosphatidylethanolamine (18:1(9Z)/18:2(9Z,12Z)) [cytosol] → ADP [cytosol] + H+ [cytosol] + Phosphatidylethanolamine (18:1(9Z)/18:2(9Z,12Z)) [extracellular space] + Phosphate [cytosol]. Aminophospholipid translocase (pe1819Z1829Z12Z), extracellular, encoded by AEWQ_060860-t26_1-p1 or AEWQ_091470-t26_1-p1.
- ATP [cytosol] + H2O [cytosol] + Phosphatidylglycerol (1-(11Z)-octadecenoyl,2-hexadecanoyl, 18:1(11Z)/16:0) [cytosol] → ADP [cytosol] + H+ [cytosol] + Phosphatidylglycerol (1-(11Z)-octadecenoyl,2-hexadecanoyl, 18:1(11Z)/16:0) [extracellular space] + Phosphate [cytosol]. Aminophospholipid translocase (pg18111Z160), extracellular, encoded by AEWQ_060860-t26_1-p1 or AEWQ_091470-t26_1-p1.
- ATP [cytosol] + H2O [cytosol] + Phosphatidylglycerol (1-(9Z)-octadecenoyl,2-hexadecanoyl, 18:1(9Z)/16:0) [cytosol] → ADP [cytosol] + H+ [cytosol] + Phosphatidylglycerol (1-(9Z)-octadecenoyl,2-hexadecanoyl, 18:1(9Z)/16:0) [extracellular space] + Phosphate [cytosol]. Aminophospholipid translocase (pg1819Z160), extracellular, encoded by AEWQ_060860-t26_1-p1 or AEWQ_091470-t26_1-p1.
- ATP [cytosol] + H2O [cytosol] + Phosphatidylglycerophosphate (1-(9Z)-octadecenoyl,2-hexadecanoyl, 18:1(9Z)/16:0) [cytosol] → ADP [cytosol] + H+ [cytosol] + Phosphatidylglycerophosphate (1-(9Z)-octadecenoyl,2-hexadecanoyl, 18:1(9Z)/16:0) [extracellular space] + Phosphate [cytosol]. Aminophospholipid translocase (pgp1819Z160), extracellular, encoded by AEWQ_060860-t26_1-p1 or AEWQ_091470-t26_1-p1.
- Episterol [extracellular space] → Episterol [cytosol]. Episterol reversible transport, encoded by AEWQ_030330-t26_1-p1.
- H+ [extracellular space] + Sodium [cytosol] → H+ [cytosol] + Sodium [extracellular space]. Sodium proton antiporter  HNA is 11, encoded by AEWQ_041460-t26_1-p1.
- Fe2+ [extracellular space] + GTP [cytosol] + H2O [cytosol] → Fe2+ [cytosol] + GDP [cytosol] + H+ [cytosol] + Phosphate [cytosol]. Ferrous iron uptake (GTP-dependent), plasma membrane, encoded by AEWQ_080200-t26_1-p1.
- ATP [cytosol] + H2O [cytosol] + Phosphatidylethanolamine (18:0/18:3(5Z,9Z,12Z)) [cytosol] → ADP [cytosol] + H+ [cytosol] + Phosphatidylethanolamine (18:0/18:3(5Z,9Z,12Z)) [extracellular space] + Phosphate [cytosol]. Aminophospholipid translocase (pe1801835Z9Z12Z), extracellular, encoded by AEWQ_060860-t26_1-p1 or AEWQ_091470-t26_1-p1.
- ATP [cytosol] + H2O [cytosol] + Phosphatidylethanolamine (18:0/18:4(5Z,9Z,12Z,15Z)) [cytosol] → ADP [cytosol] + H+ [cytosol] + Phosphatidylethanolamine (18:0/18:4(5Z,9Z,12Z,15Z)) [extracellular space] + Phosphate [cytosol]. Aminophospholipid translocase (pe1801845Z9Z12Z15Z), extracellular, encoded by AEWQ_060860-t26_1-p1 or AEWQ_091470-t26_1-p1.
- ATP [cytosol] + H2O [cytosol] + Phosphatidylethanolamine (18:1(11Z)/18:1(9Z)) [cytosol] → ADP [cytosol] + H+ [cytosol] + Phosphatidylethanolamine (18:1(11Z)/18:1(9Z)) [extracellular space] + Phosphate [cytosol]. Aminophospholipid translocase (pe18111Z1819Z), extracellular, encoded by AEWQ_060860-t26_1-p1 or AEWQ_091470-t26_1-p1.
- ATP [cytosol] + H2O [cytosol] + Phosphatidylethanolamine (18:1(11Z)/18:4(5Z,9Z,12Z,15Z)) [cytosol] → ADP [cytosol] + H+ [cytosol] + Phosphatidylethanolamine (18:1(11Z)/18:4(5Z,9Z,12Z,15Z)) [extracellular space] + Phosphate [cytosol]. Aminophospholipid translocase (pe18111Z1845Z9Z12Z15Z), extracellular, encoded by AEWQ_060860-t26_1-p1 or AEWQ_091470-t26_1-p1.
- ATP [cytosol] + H2O [cytosol] + Phosphatidylethanolamine (18:2(9Z,12Z)/18:3(5Z,9Z,12Z)) [cytosol] → ADP [cytosol] + H+ [cytosol] + Phosphatidylethanolamine (18:2(9Z,12Z)/18:3(5Z,9Z,12Z)) [extracellular space] + Phosphate [cytosol]. Aminophospholipid translocase (pe1829Z12Z1835Z9Z12Z), extracellular, encoded by AEWQ_060860-t26_1-p1 or AEWQ_091470-t26_1-p1.
- Lanosterol [extracellular space] → Lanosterol [cytosol]. Lanosterol reversible transport, encoded by AEWQ_030330-t26_1-p1.
- ATP [cytosol] + H2O [cytosol] + 1-Phosphatidyl-D-myo-inositol (1-(11Z)-octadecenoyl,2-hexadecanoyl, 18:1(11Z)/16:0) [cytosol] → ADP [cytosol] + H+ [cytosol] + 1-Phosphatidyl-D-myo-inositol (1-(11Z)-octadecenoyl,2-hexadecanoyl, 18:1(11Z)/16:0) [extracellular space] + Phosphate [cytosol]. Aminophospholipid translocase (pail18111Z160), extracellular, encoded by AEWQ_060860-t26_1-p1 or AEWQ_091470-t26_1-p1.
- ATP [cytosol] + H2O [cytosol] + Phosphatidylethanolamine (18:1(9Z)/18:3(5Z,9Z,12Z)) [cytosol] → ADP [cytosol] + H+ [cytosol] + Phosphatidylethanolamine (18:1(9Z)/18:3(5Z,9Z,12Z)) [extracellular space] + Phosphate [cytosol]. Aminophospholipid translocase (pe1819Z1835Z9Z12Z), extracellular, encoded by AEWQ_060860-t26_1-p1 or AEWQ_091470-t26_1-p1.
- ATP [cytosol] + Calcium [cytosol] + H2O [cytosol] → ADP [cytosol] + Calcium [extracellular space] + H+ [extracellular space] + Phosphate [cytosol]. Ca ATPase, no gene assigned.
- L-Aspartate [extracellular space] + 2 H+ [extracellular space] → L-Aspartate [cytosol] + 2 H+ [cytosol]. Aspartate transport via proton symport (2 H), no gene assigned.
- ATP [cytosol] + H2O [cytosol] → ADP [cytosol] + H+ [extracellular space] + Phosphate [cytosol]. ATPase  cytosolic (EC 3.6.4.11, 3.6.3.27, 3.6.4.2, 3.6.3.15, 3.6.4.4, 3.6.3.12, 3.6.3.20, 3.6.4.9, 3.6.3.25, 3.6.3.28, 3.6.3.22, 3.6.3.5, 3.6.3.37, 3.6.3.50, 3.6.3.51, 3.6.3.6, 3.6.3.7, 3.6.4.12, 3.6.3.46, 3.6.4.3, 3.6.4.6, 3.6.3.1, 3.6.3.9, 3.6.3.19, 3.6.3.39, 3.6.3.54, 3.6.4.10, 3.6.1.3, 3.6.4.8, 3.6.3.38, 3.6.3.26, 3.6.3.3, 3.6.3.2, 3.6.3.23, 3.6.3.21, 3.6.3.29, 3.6.3.42, 3.6.3.17, 3.6.3.40, 3.6.3.32, 3.6.3.43, 3.6.3.47, 3.6.3.30, 3.6.3.31, 3.6.3.44, 3.6.3.4, 3.6.1.8, 3.6.3.48, 3.6.3.53, 3.6.4.1, 3.6.3.8, 3.6.4.5, 3.6.3.18, 3.6.3.24, 3.6.1.5, 3.6.3.36, 3.6.3.14, 3.6.3.34, 3.6.3.41, 3.6.3.35, 3.6.4.7, 3.6.3.33, 3.6.3.52, 3.6.4.13, 3.6.3.10, 3.6.3.11, 3.6.3.16, 3.6.1.15, 3.6.3.49), no gene assigned.
- H+ [extracellular space] + Zinc [extracellular space] → H+ [cytosol] + Zinc [cytosol]. Zinc (Zn2+)-Iron (Fe2+) Permease (Zip), Tcdb:2.A.55.2.3, no gene assigned.
- ATP [cytosol] + Reduced glutathione [cytosol] + H2O [cytosol] → ADP [cytosol] + Reduced glutathione [extracellular space] + H+ [cytosol] + Phosphate [cytosol]. ATP-binding Cassette (ABC) TCDB:3.A.1.208.15, no gene assigned.
- ATP [cytosol] + H2O [cytosol] + Protoheme C34H30FeN4O4 [cytosol] → ADP [cytosol] + H+ [cytosol] + Protoheme C34H30FeN4O4 [extracellular space] + Phosphate [cytosol]. Heme Transport by ABCg2, no gene assigned.
- ATP [cytosol] + H2O [cytosol] + Sulfate [cytosol] → ADP [cytosol] + H+ [cytosol] + Phosphate [cytosol] + Sulfate [extracellular space]. Active transport, no gene assigned.
- H2O [extracellular space] → H2O [cytosol]. H2O transport via diffusion, no gene assigned.
- L-Aspartate [extracellular space] + 3 H+ [extracellular space] → L-Aspartate [cytosol] + 3 H+ [cytosol]. L-asparate transport via proton symport (3 H), no gene assigned.
- Adenosine 3',5'-bisphosphate [extracellular space] ⇌ Adenosine 3',5'-bisphosphate [cytosol]. PAP reversible uniport, no gene assigned.
- Sulfite [cytosol] → Sulfite [extracellular space]. Sulfite transport  efflux  cytosol to extracellular, no gene assigned.
- Octadecanoate (n-C18:0) [extracellular space] ⇌ Octadecanoate (n-C18:0) [cytosol]. Octadecanoate  n C180  transport in via uniport, no gene assigned.
- Folate [extracellular space] + H2O [cytosol] → Folate [cytosol] + H2O [extracellular space]. Folate Transport via Anion Antiport, no gene assigned.
- L-Leucine [extracellular space] → L-Leucine [cytosol]. L-leucine transport via diffusion, no gene assigned.
- L-Valine [extracellular space] → L-Valine [cytosol]. L-valine transport via diffusion (extracellular to cytosol), no gene assigned.
- L-Threonine [extracellular space] → L-Threonine [cytosol]. Major Facilitator(MFS) TCDB:2.A.1.44.1, no gene assigned.

Subsystem: Transport, extracellular